Cardiolipin Biosynthesis CL(16:0/16:1(9Z)/16:1(9Z)/16:1(9Z)) (SMP0092534, PW093555)

Organism: Rattus norvegicus
Category: Metabolic

Description:
Cardiolipin (CL) is an important component of the inner mitochondrial membrane where it constitutes about 20% of the total lipid composition. It is essential for the optimal function of numerous enzymes that are involved in mitochondrial energy metabolism (Wikipedia). Cardiolipin biosynthesis occurs mainly in the mitochondria, but there also exists an alternative synthesis route for CDP-diacylglycerol that takes place in the endoplasmic reticulum. This second route may supplement this pathway. All membrane-localized enzymes are coloured dark green in the image. First, dihydroxyacetone phosphate (or glycerone phosphate) from glycolysis is used by the cytosolic enzyme glycerol-3-phosphate dehydrogenase [NAD(+)] to synthesize sn-glycerol 3-phosphate. Second, the mitochondrial outer membrane enzyme glycerol-3-phosphate acyltransferase esterifies an acyl-group to the sn-1 position of sn-glycerol 3-phosphate to form 1-acyl-sn-glycerol 3-phosphate (lysophosphatidic acid or LPA). Third, the enzyme 1-acyl-sn-glycerol-3-phosphate acyltransferase converts LPA into phosphatidic acid (PA or 1,2-diacyl-sn-glycerol 3-phosphate) by esterifying an acyl-group to the sn-2 position of the glycerol backbone. PA is then transferred to the inner mitochondrial membrane to continue cardiolipin synthesis. Fourth, magnesium-dependent phosphatidate cytidylyltransferase catalyzes the conversion of PA into CDP-diacylglycerol. Fifth, CDP-diacylglycerol--glycerol-3-phosphate 3-phosphatidyltransferase synthesizes phosphatidylglycerophosphate (PGP). Sixth, phosphatidylglycerophosphatase and protein-tyrosine phosphatase dephosphorylates PGP to form phosphatidylglycerol (PG). Last, cardiolipin synthase catalyzes the synthesis of cardiolipin by transferring a phosphatidyl group from a second CDP-diacylglycerol to PG. It requires a divalent metal cation cofactor.

Steps:
1. NADH + Dihydroxyacetone phosphate + Hydrogen Ion => NAD + Glycerol 3-phosphate; catalysed by Glycerol-3-phosphate dehydrogenase [NAD(+)], cytoplasmic (Gpd1l)
2. Palmityl-CoA + Glycerol 3-phosphate => Coenzyme A + LPA(16:0/0:0); catalysed by Glycerol-3-phosphate acyltransferase 2, mitochondrial (Gpat2)
3. LPA(16:0/0:0) + Palmitoleyl-CoA => Coenzyme A + PA(16:0/16:1(9Z)); catalysed by 1-acylglycerol-3-phosphate O-acyltransferase 1
4. Transport: PA(16:0/16:1(9Z)) [Mitochondrial Outer Membrane] => PA(16:0/16:1(9Z)) [Mitochondrial Inner Membrane]
5. Cytidine triphosphate + PA(16:0/16:1(9Z)) => CDP-DG(16:0/16:1(9Z)) + Pyrophosphate; catalysed by Phosphatidate cytidylyltransferase (Cds2); EC 2.7.7.41
6. CDP-DG(16:0/16:1(9Z)) + Glycerol 3-phosphate => PGP(16:0/16:1(9Z)) + Cytidine monophosphate; catalysed by CDP-diacylglycerol--glycerol-3-phosphate 3-phosphatidyltransferase (Pgs1); EC 2.7.8.5
7. PGP(16:0/16:1(9Z)) + Water => PG(16:0/16:1(9Z)) + Phosphate; catalysed by Phosphatidylglycerophosphatase and protein-tyrosine phosphatase 1 (Ptpmt1)
8. PG(16:0/16:1(9Z)) + CDP-DG(16:1(9Z)/16:1(9Z)) => Cytidine monophosphate + CL(16:0/16:1(9Z)/16:1(9Z)/16:1(9Z)); catalysed by Cardiolipin synthase (CMP-forming) (Crls1)

Linked pathways:
Glycolysis via Dihydroxyacetone phosphate

Proteins:
Phosphatidate cytidylyltransferase (Cds2, G3V8W2); Phosphatidylglycerophosphatase and protein-tyrosine phosphatase 1 (Ptpmt1, G3V7B6); CDP-diacylglycerol--glycerol-3-phosphate 3-phosphatidyltransferase (Pgs1, D4A5W8); Cardiolipin synthase (CMP-forming) (Crls1, Q5U2V5); Glycerol-3-phosphate dehydrogenase [NAD(+)] (Gpd1l, D3ZAP9); Glycerol-3-phosphate acyltransferase 2, mitochondrial (Gpat2, D3ZI76); 1-acylglycerol-3-phosphate O-acyltransferase 1

Metabolites:
CDP-DG(16:0/16:1(9Z)); CDP-DG(16:1(9Z)/16:1(9Z)); CL(16:0/16:1(9Z)/16:1(9Z)/16:1(9Z)); Coenzyme A; Cytidine monophosphate; Cytidine triphosphate; Dihydroxyacetone phosphate; Glycerol 3-phosphate; Hydrogen Ion; LPA(16:0/0:0); NAD; NADH; PA(16:0/16:1(9Z)); PG(16:0/16:1(9Z)); PGP(16:0/16:1(9Z)); Palmitoleyl-CoA; Palmityl-CoA; Phosphate; Pyrophosphate; Water